Generic genome-scale metabolic model of Homo sapiens (QuantitativeBiology/ai-hackathon-humangem): Aminoacyl-tRNA biosynthesis
Organism: Homo sapiens
21 reactions and 21 genes.

- ATP + tRNA(tyr) + tyrosine => AMP + L-tyrosyl-tRNA(tyr) + PPi in the cytosol. L-Tyrosine:tRNA(Tyr) ligase (AMP-forming) (EC 6.1.1.1), encoded by YARS1.
- alanine + ATP + tRNA(ala) => AMP + L-alanyl-tRNA(ala) + PPi in the cytosol. L-Alanine:tRNA(Ala) ligase (AMP-forming) (EC 6.1.1.7), encoded by AARS1.
- arginine + ATP + tRNA(arg) => AMP + L-arginyl-tRNA(arg) + PPi in the cytosol. L-Arginine:tRNA(Arg) ligase (AMP-forming) (EC 6.1.1.19), encoded by RARS1.
- asparagine + ATP + tRNA(asn) => AMP + L-asparaginyl-tRNA(asn) + PPi in the cytosol. L-Asparagine:tRNA(Asn) ligase (AMP-forming) (EC 6.1.1.22), encoded by NARS1.
- aspartate + ATP + tRNA(asp) => AMP + L-aspartyl-tRNA(asp) + PPi in the cytosol. L-Aspartate:tRNA(Asp) ligase (AMP-forming) (EC 6.1.1.12), encoded by DARS1.
- ATP + cysteine + tRNA(cys) => AMP + L-cysteinyl-tRNA(cys) + PPi in the cytosol. L-Cysteine:tRNA(Cys) ligase (AMP-forming) (EC 6.1.1.16), encoded by CARS1.
- ATP + glutamine + tRNA(gln) => AMP + L-glutaminyl-tRNA(gln) + PPi in the cytosol. L-Glutamine:tRNA(Gln) ligase (AMP-forming) (EC 6.1.1.18), encoded by QARS1.
- ATP + glutamate + tRNA(glu) => AMP + L-glutamyl-tRNA(glu) + PPi in the cytosol. L-glutamate:tRNA(Glu) ligase (AMP-forming) (EC 6.1.1.17), encoded by EPRS1.
- ATP + glycine + tRNA(gly) => AMP + glycyl-tRNA(gly) + PPi in the cytosol. glycine:tRNA(Gly) ligase (AMP-forming) (EC 6.1.1.14), encoded by GARS1.
- ATP + histidine + tRNA(his) => AMP + L-histidyl-tRNA(his) + PPi in the cytosol. L-Histidine:tRNA(His) ligase (AMP-forming) (EC 6.1.1.21), encoded by HARS1.
- ATP + isoleucine + tRNA(ile) => AMP + L-isoleucyl-tRNA(ile) + PPi in the cytosol. L-Isoleucine:tRNA(Ile) ligase (AMP-forming) (EC 6.1.1.5), encoded by IARS1.
- ATP + leucine + tRNA(leu) => AMP + L-leucyl-tRNA(leu) + PPi in the cytosol. L-Leucine:tRNA(Leu) ligase (AMP-forming) (EC 6.1.1.4), encoded by LARS1.
- ATP + lysine + tRNA(lys) => AMP + L-lysyl-tRNA(lys) + PPi in the cytosol. L-lysine:tRNALys ligase (AMP-forming) (EC 6.1.1.6), encoded by KARS1.
- ATP + methionine + tRNA(met) => AMP + L-methionyl-tRNA(met) + PPi in the cytosol. L-Methionine:tRNAMet ligase (AMP-forming) (EC 6.1.1.10), encoded by MARS1.
- 10-formyl-THF + L-methionyl-tRNA(met) => N-formylmethionyl-tRNA + THF in the cytosol. 10-Formyltetrahydrofolate:L-methionyl-tRNA N-formyltransferase (EC 2.1.2.9), encoded by MTFMT.
- ATP + phenylalanine + tRNA(phe) => AMP + L-phenylalanyl-tRNA(phe) + PPi in the cytosol. L-Phenylalanine:tRNA(Ala) ligase (AMP-forming) (EC 6.1.1.20), encoded by FARSB and FARSA.
- ATP + proline + tRNA(pro) => AMP + L-prolyl-tRNA(pro) + PPi in the cytosol. L-proline:tRNA(Pro) ligase (AMP-forming) (EC 6.1.1.15), encoded by EPRS1.
- ATP + serine + tRNA(ser) => AMP + L-seryl-tRNA(ser) + PPi in the cytosol. L-Serine:tRNA(Ser) ligase (AMP-forming) (EC 6.1.1.11), encoded by SARS1.
- ATP + threonine + tRNA(thr) => AMP + L-threonyl-tRNA(thr) + PPi in the cytosol. L-Threonine:tRNA(Thr) ligase (AMP-forming) (EC 6.1.1.3), encoded by TARS1.
- ATP + tRNA(trp) + tryptophan => AMP + L-tryptophanyl-tRNA(trp) + PPi in the cytosol. L-Tryptophan -tRNA(Trp) ligase (AMP-forming) (EC 6.1.1.2), encoded by WARS1.
- ATP + tRNA(val) + valine => AMP + L-valyl-tRNA(val) + PPi in the cytosol. L-Valine:tRNAVal ligase (AMP-forming) (EC 6.1.1.9), encoded by VARS1.

Genes: YARS1, AARS1, RARS1, NARS1, DARS1, CARS1, QARS1, EPRS1, GARS1, HARS1, IARS1, LARS1, KARS1, MARS1, MTFMT, FARSB, FARSA, SARS1, TARS1, WARS1, VARS1